A KEGG organism pathway
Organism: Streptomyces sp. HP-A2021 (Prokaryotes > Bacteria > Actinomycetota > Streptomyces)
Projected from a reference pathway through KEGG orthologs, so not all of it need apply to this organism.
Only part of this genome's gene assignments is listed here.

Genes
* ligD (MQE23_01505): bifunctional non-homologous end joining protein LigD [K01971; EC 6.5.1.1]
* ligD (MQE23_07445): bifunctional non-homologous end joining protein LigD [K01971; EC 6.5.1.1]
* ligD (MQE23_09015): bifunctional non-homologous end joining protein LigD [K01971; EC 6.5.1.1]
* ligD (MQE23_14755): bifunctional non-homologous end joining protein LigD [K01971; EC 6.5.1.1]
* MQE23_14750: Ku protein [K10979]

Name of this pathway: Non-homologous end-joining - Streptomyces sp. HP-A2021
KEGG pathway sthp03450
Class: Genetic Information Processing > Replication and repair

Nonhomologous end joining (NHEJ) eliminates DNA double-strand breaks (DSBs) by direct ligation. NHEJ involves binding of the KU heterodimer to double-stranded DNA ends, recruitment of DNA-PKcs (MRX complex in yeast), processing of ends, and recruitment of the DNA ligase IV (LIG4)-XRCC4 complex, which brings about ligation. A recent study shows that bacteria accomplish NHEJ using just two proteins (Ku and DNA ligase), whereas eukaryotes require many factors. NHEJ repairs DSBs at all stages of the cell cycle, bringing about the ligation of two DNA DSBs without the need for sequence homology, and so is error-prone.
